Lactobacillus rhamnosus strain Pen (Tjmoutinho/Lactobacillus): Anthocyanin biosynthesis
Organism: Lacticaseibacillus rhamnosus
6 reactions and 1 gene.
The model file names no subsystems; reactions are grouped by the subsystem or pathway that their identifiers have in BiGG, VMH, KEGG or MetaCyc, so a group may be only a fragment of its pathway.

1. hydroxycinnamoyl-CoA:anthocyanidin 3,5-diglucoside 5-O-glucoside-6'''-O-hydroxycinnamoyltransferase (rxn07670_c), EC 2.3.1.153
   4-Coumaroyl-CoA + Pelargonin <-> CoA + Pelargonidin 3-O-beta-D-glucoside 5-O-(6-coumaroyl-beta-D-glucoside)  (cytosol)
   Genes: 47715_._277_._peg_._539

2. hydroxycinnamoyl-CoA:anthocyanidin 3,5-diglucoside 5-O-glucoside-6'''-O-hydroxycinnamoyltransferase (rxn07721_c), EC 2.3.1.153
   Caffeoyl-CoA + Cyanin <-> CoA + Cyanidin 3-glucoside 5-caffeoylglucoside  (cytosol)
   Genes: 47715_._277_._peg_._539

3. hydroxycinnamoyl-CoA:anthocyanidin 3,5-diglucoside 5-O-glucoside-6'''-O-hydroxycinnamoyltransferase (rxn07734_c), EC 2.3.1.153
   Caffeoyl-CoA + Delphin <-> CoA + Delphinidin 3-glucoside 5-caffoyl-glucoside  (cytosol)
   Genes: 47715_._277_._peg_._539

4. hydroxycinnamoyl-CoA:anthocyanidin 3,5-diglucoside 5-O-glucoside-6'''-O-hydroxycinnamoyltransferase (rxn07673_c), EC 2.3.1.153
   4-Coumaroyl-CoA + Delphin <-> CoA + Delphinidin 3-O-beta-D-glucoside 5-O-(6-coumaroyl-beta-D-glucoside)  (cytosol)
   Genes: 47715_._277_._peg_._539

5. hydroxycinnamoyl-CoA:anthocyanidin 3,5-diglucoside 5-O-glucoside-6'''-O-hydroxycinnamoyltransferase (rxn07720_c), EC 2.3.1.153
   Caffeoyl-CoA + Pelargonin <-> CoA + Pelargonidin 3-glucoside 5-caffeoylglucoside  (cytosol)
   Genes: 47715_._277_._peg_._539

6. hydroxycinnamoyl-CoA:anthocyanidin 3,5-diglucoside 5-O-glucoside-6'''-O-hydroxycinnamoyltransferase (rxn07672_c), EC 2.3.1.153
   4-Coumaroyl-CoA + Cyanin <-> CoA + Cyanidin 3-O-beta-D-glucoside 5-O-(6-coumaroyl-beta-D-glucoside)  (cytosol)
   Genes: 47715_._277_._peg_._539